One subsystem of Path2Models BMID000000141324, a genome-scale metabolic model of Salmonella paratyphi A (strain AKU_12601): 30 reactions and 80 genes.
The model assigns no subsystems; reactions are grouped by the KEGG pathway of their KEGG reaction, so a group may be only a fragment of its pathway. Arrows are two-way because the pipeline did not curate directions.

1. Succinate:CoA ligase (ADP-forming), EC 6.2.1.4, 6.2.1.5
   ADP + phosphate + succinyl-CoA(5-) <=> CoA + succinate(2-) + ATP  (intracellular)
   Genes: SSPA1866 or SSPA1867

2. Succinate:(acceptor) oxidoreductase, EC 1.3.5.1, 1.3.99.1
   H(+) + succinate(2-) + FAD <=> H(+) + FADH2 + fumarate(2-)  (intracellular)
   Genes: SSPA1870 or SSPA1871 or SSPA1872 or SSPA1873 or SSPA3861 or SSPA3862 or SSPA3863 or SSPA3864

3. (S)-malate hydro-lyase (fumarate-forming), EC 4.2.1.2
   H2O + fumarate(2-) <=> (S)-malate  (intracellular)
   Genes: SSPA1287 or SSPA1288 or SSPA3825 or MetaCyc_GH9O_1847_MONOMER or MetaCyc_GH9O_2758_MONOMER

4. (S)-malate:NAD+ oxidoreductase, EC 1.1.1.299, 1.1.1.37, 1.1.1.38
   H(+) + NADH(2-) + oxaloacetate <=> NAD(+) + (S)-malate  (intracellular)
   Genes: SSPA3012

5. succinyl-CoA:malate CoA-transferase, EC 2.8.3.-
   succinyl-CoA(5-) + (S)-malate <=> (S)-malyl-CoA + succinate(2-)  (intracellular)
   Genes: SSPA1866 or SSPA1867

6. (3S)-3-carboxy-3-hydroxypropanoyl-CoA glyoxylate-lyase (acetyl-CoA-forming), EC 4.1.3.24
   acetyl-CoA(4-) + glyoxylate <=> (S)-malyl-CoA  (intracellular)

7. (S)-3-Hydroxybutanoyl-CoA:NAD+ oxidoreductase, EC 1.1.1.157, 1.1.1.211, 1.1.1.35
   H(+) + NADH(2-) + acetoacetyl-CoA(4-) <=> (S)-3-hydroxybutanoyl-CoA(4-) + NAD(+)  (intracellular)
   Genes: SSPA0440 or SSPA3560

8. (S)-3-Hydroxybutanoyl-CoA hydro-lyase, EC 4.2.1.-, 4.2.1.116, 4.2.1.17, 4.2.1.55
   H2O + crotonoyl-CoA(4-) <=> (S)-3-hydroxybutanoyl-CoA(4-)  (intracellular)
   Genes: SSPA0440 or SSPA3560

9. 5-methyltetrahydrofolate:NAD+ oxidoreductase, EC 1.5.1.20
   H(+) + NADH(2-) + (6R)-5,10-methylenetetrahydrofolate <=> 5-methyltetrahydrofolate(2-) + NAD(+)  (intracellular)
   Genes: SSPA3677 or MetaCyc_GH9O_5077_MONOMER

10. isocitrate hydro-lyase (cis-aconitate-forming), EC 4.2.1.3
   H2O + cis-aconitate(3-) <=> isocitrate(3-)  (intracellular)
   Genes: SSPA0158 or SSPA1083

11. Isocitrate:NADP+ oxidoreductase (decarboxylating), EC 1.1.1.42
   CO(2) + 2-oxoglutarate + NADPH <=> NADP(+) + isocitrate(3-)  (intracellular)
   Genes: SSPA1497

12. 3-hydroxypropionate:NADP+ oxidoreductase, EC 1.1.1.-, 1.1.1.298
   H(+) + 3-oxopropanoate + NADPH <=> NADP(+) + 3-hydroxypropanoate  (intracellular)
   Genes: SSPA1249

13. 3-hydroxypropionate:CoA ligase (AMP-forming), EC 6.2.1.36
   diphosphate(3-) + 3-hydroxypropanoyl-CoA(4-) + AMP <=> CoA + ATP + 3-hydroxypropanoate  (intracellular)
   Genes: MetaCyc_GH9O_3218_MONOMER

14. 5,10-methylenetetrahydrofolate:NADP+ oxidoreductase, EC 1.5.1.5
   (6R)-5,10-methylenetetrahydrofolate + NADP(+) <=> (6R)-5,10-methenyltetrahydrofolate + NADPH  (intracellular)
   Genes: SSPA2029 or MetaCyc_GH9O_3015_MONOMER

15. 5,10-Methenyltetrahydrofolate 5-hydrolase (decyclizing), EC 3.5.4.9, 6.3.4.3
   H2O + (6R)-5,10-methenyltetrahydrofolate <=> H(+) + 10-formyltetrahydrofolate(2-)  (intracellular)
   Genes: SSPA2029 or MetaCyc_GH9O_3015_MONOMER

16. Formate:tetrahydrofolate ligase (ADP-forming), EC 3.5.4.9, 6.3.4.3
   ATP + formate + (6S)-5,6,7,8-tetrahydrofolate <=> 10-formyltetrahydrofolate(2-) + ADP + phosphate  (intracellular)
   Genes: SSPA0343 or SSPA0920 or SSPA3728 or MetaCyc_GH9O_3015_MONOMER

17. formate:NADP+ oxidoreductase, EC 1.2.1.2, 1.2.1.43
   formate + NADP(+) <=> CO(2) + NADPH  (intracellular)
   Genes: SSPA1206 or SSPA1207 or SSPA1208 or SSPA3606 or SSPA3607

18. phosphate:oxaloacetate carboxy-lyase (adding phosphate;phosphoenolpyruvate-forming), EC 4.1.1.31
   H(+) + oxaloacetate + phosphate <=> CO(2) + H2O + phosphoenolpyruvate  (intracellular)
   Genes: SSPA3683 or SSPA3140

19. pyruvate:ferredoxin 2-oxidoreductase (CoA-acetylating), EC 1.2.7.-, 1.2.7.1
   H(+) + CO(2) + reduced ferredoxin + acetyl-CoA(4-) <=> CoA + oxidized ferredoxin + pyruvate  (intracellular)
   Genes: SSPA0152 or SSPA0153 or SSPA0154 or SSPA1697 or SSPA1782 or SSPA2904 or SSPA1145

20. 2-oxoglutarate:ferredoxin oxidoreductase (decarboxylating), EC 1.2.7.3
   2 H(+) + CO(2) + 2 reduced ferredoxin + succinyl-CoA(5-) <=> CoA + 2 oxidized ferredoxin + 2-oxoglutarate  (intracellular)
   Genes: SSPA0154 or SSPA1868 or SSPA1869

21. ATP:pyruvate,water phosphotransferase, EC 2.7.9.2
   H2O + pyruvate + ATP <=> 2 H(+) + AMP + phosphoenolpyruvate + phosphate  (intracellular)
   Genes: SSPA1386 or SSPA0915 or SSPA1371 or MetaCyc_GH9O_1982_MONOMER

22. Pyruvate:carbon-dioxide ligase (ADP-forming), EC 6.4.1.1
   pyruvate + ATP + bicarbonate <=> H(+) + oxaloacetate + ADP + phosphate  (intracellular)
   Genes: SSPA0051 or SSPA0052 or SSPA0054 or SSPA3005 or SSPA3006 or SSPA3007

23. acetyl-CoA:oxaloacetate C-acetyltransferase [(pro-S)-carboxymethyl-forming, ADP-phosphorylating], EC 2.3.3.8, 4.1.3.6
   CoA + citrate + ATP <=> acetyl-CoA(4-) + oxaloacetate + ADP + phosphate  (intracellular)
   Genes: SSPA1875 or SSPA0057 or SSPA0058 or SSPA0059 or SSPA1962 or SSPA1963 or SSPA1964

24. Acetate:CoA ligase (AMP-forming), EC 6.2.1.1
   diphosphate(3-) + AMP + acetyl-CoA(4-) <=> CoA + acetate + ATP  (intracellular)
   Genes: SSPA3799 or MetaCyc_GH9O_5259_MONOMER

25. ATP:acetate phosphotransferase, EC 2.7.2.1, 2.7.2.15
   acetyl phosphate(2-) + ADP <=> acetate + ATP  (intracellular)
   Genes: SSPA0491 or SSPA0761 or MetaCyc_GH9O_635_MONOMER or MetaCyc_GH9O_4035_MONOMER

26. Acetyl-CoA:acetyl-CoA C-acetyltransferase, EC 2.3.1.16, 2.3.1.9
   CoA + acetoacetyl-CoA(4-) <=> 2 acetyl-CoA(4-)  (intracellular)
   Genes: SSPA2689

27. acetyl-CoA:phosphate acetyltransferase, EC 2.3.1.8
   CoA + acetyl phosphate(2-) <=> acetyl-CoA(4-) + phosphate  (intracellular)
   Genes: SSPA0490 or SSPA0376 or MetaCyc_GH9O_484_MONOMER or MetaCyc_GH9O_634_MONOMER

28. Acetyl-CoA:carbon-dioxide ligase (ADP-forming), EC 6.4.1.2
   H(+) + malonyl-CoA(5-) + ADP + phosphate <=> acetyl-CoA(4-) + ATP + bicarbonate  (intracellular)
   Genes: SSPA0231 or SSPA0462 or SSPA3032 or SSPA3033

29. citrate hydro-lyase (cis-aconitate-forming), EC 4.2.1.3, 4.2.1.4
   H2O + cis-aconitate(3-) <=> citrate  (intracellular)
   Genes: SSPA0158 or SSPA1083 or MetaCyc_GH9O_196_MONOMER or MetaCyc_GH9O_1536_MONOMER

30. 3-Hydroxypropionyl-CoA hydro-lyase, EC 4.2.1.116, 4.2.1.17
   H2O + acryloyl-CoA(4-) <=> 3-hydroxypropanoyl-CoA(4-)  (intracellular)
   Genes: SSPA0440 or SSPA3560 or MetaCyc_GH9O_3218_MONOMER

Genes: SSPA3799, MetaCyc_GH9O_5259_MONOMER, SSPA1866, SSPA1867, SSPA1287, SSPA1288, SSPA3825, MetaCyc_GH9O_1847_MONOMER, MetaCyc_GH9O_2758_MONOMER, SSPA0158, SSPA1083, MetaCyc_GH9O_196_MONOMER, MetaCyc_GH9O_1536_MONOMER, SSPA3012, SSPA0440, SSPA3560, SSPA2689, SSPA1249, MetaCyc_GH9O_3218_MONOMER, SSPA0490, SSPA0376, MetaCyc_GH9O_484_MONOMER, MetaCyc_GH9O_634_MONOMER, SSPA0491, SSPA0761, MetaCyc_GH9O_635_MONOMER, MetaCyc_GH9O_4035_MONOMER, SSPA1497, SSPA3683, SSPA3140, SSPA1386, SSPA0915, SSPA1371, MetaCyc_GH9O_1982_MONOMER, SSPA0231, SSPA0462, SSPA3032, SSPA3033, SSPA1870, SSPA1871, SSPA1872, SSPA1873, SSPA3861, SSPA3862, SSPA3863, SSPA3864, SSPA3677, MetaCyc_GH9O_5077_MONOMER, SSPA2029, MetaCyc_GH9O_3015_MONOMER, SSPA0343, SSPA0920, SSPA3728, SSPA0152, SSPA0153, SSPA0154, SSPA1697, SSPA1782, SSPA2904, SSPA1145, SSPA1875, SSPA0057, SSPA0058, SSPA0059, SSPA1962, SSPA1963, SSPA1964, SSPA0051, SSPA0052, SSPA0054, SSPA3005, SSPA3006, SSPA3007, SSPA1868, SSPA1869, SSPA1206, SSPA1207, SSPA1208, SSPA3606, SSPA3607

Subsystem: Carbon fixation pathways in prokaryotes